Nitrogen cycle - Staphylococcus aureus subsp. aureus ST228/18412 (MRSA)
KEGG pathway sauv01310
Organism: Staphylococcus aureus subsp. aureus ST228/18412 (MRSA) (Prokaryotes > Bacteria > Bacilli > Staphylococcus)
Derived from the reference map by orthology, which does not show that the pathway is active here.
Class: Pathway map

Dissimilatory nitrate reduction, nitrate => ammonia (module M00530, partly present)
1) Nitrate => Nitrite. Nitrite + Acceptor + H2O <=> Nitrate + Reduced acceptor (R00798, EC 1.7.99.-). Catalysed by nitrate reductase / nitrite oxidoreductase, alpha subunit: narG (SAI7S6_1017760); nitrate reductase / nitrite oxidoreductase, beta subunit: narH (SAI7S6_1017750); nitrate reductase gamma subunit: narI (SAI7S6_1017730). Alternatively: Nitrate + Hydroquinone <=> Nitrite + Quinone + H2O (R09497, EC 1.7.5.1). Catalysed by nitrate reductase / nitrite oxidoreductase, alpha subunit: narG; nitrate reductase / nitrite oxidoreductase, beta subunit: narH; nitrate reductase gamma subunit: narI.
2) Nitrite => Ammonia. Ammonia + 3 NAD+ + 2 H2O <=> Nitrite + 3 NADH + 3 H+ (R00787, EC 1.7.1.4). Catalysed by nitrite reductase [NAD(P)H] large subunit: nasD (SAI7S6_1017780).
